Carbon fixation in photosynthetic organisms in Cereibacter sphaeroides 2.4.1
Subsystem of KBase model GCF_000012905.2, a genome-scale metabolic model of Cereibacter sphaeroides 2.4.1. It holds 4 reactions and 10 genes.
The model file names no subsystems; reactions are grouped by the subsystem or pathway that their identifiers have in BiGG, VMH, KEGG or MetaCyc, so a group may be only a fragment of its pathway.

1. ATP:D-ribulose-5-phosphate 1-phosphotransferase, EC 2.7.1.19
   ATP + D-Ribulose5-phosphate ⇌ ADP + H+ + D-Ribulose 1,5-bisphosphate  (cytosol)
   Genes: RSP_3267 and RSP_1284
   KEGG R01523

2. 3-phospho-D-glycerate carboxy-lyase (dimerizing; D-ribulose-1,5-bisphosphate-forming), EC 4.1.1.39
   H2O + CO2 + D-Ribulose 1,5-bisphosphate ⇌ 2 H+ + 2 3-Phosphoglycerate  (cytosol)
   Genes: RSP_3271 or RSP_1282 or RSP_1281
   KEGG R00024

3. Sedoheptulose 1,7-bisphosphate D-glyceraldehyde-3-phosphate-lyase, EC 4.1.2.-, 4.1.2.13
   Sedoheptulose 1,7-bisphosphate ⇌ Glycerone-phosphate + D-Erythrose4-phosphate  (cytosol)
   Genes: (RSP_1283 and RSP_3270) or RSP_4045
   KEGG R01829

4. D-Fructose 6-phosphate:D-glyceraldehyde-3-phosphate glycolaldehyde transferase, EC 2.2.1.1
   D-fructose-6-phosphate + Glyceraldehyde3-phosphate ⇌ D-Xylulose5-phosphate + D-Erythrose4-phosphate  (cytosol)
   Genes: RSP_2956 and RSP_3268
   KEGG R01067

Genes: RSP_3267, RSP_1284, RSP_1283, RSP_3270, RSP_4045, RSP_3271, RSP_1282, RSP_1281, RSP_2956, RSP_3268